Citrate cycle (TCA cycle) in Eisenbergiella tayi
Subsystem of 1432052.3 (emmamglass/ProbioticsAndWomensHealth), a genome-scale metabolic model of Eisenbergiella tayi. It holds 8 reactions and 10 genes.
The model file names no subsystems; reactions are grouped by the subsystem or pathway that their identifiers have in BiGG, VMH, KEGG or MetaCyc, so a group may be only a fragment of its pathway.
Identifiers like caba:SBC2_75270 are KEGG genes, often of other species, which seem to stand in for this genome's matching genes.

1. Complex_II (rxn30643_c), EC 1.3.5.1
   Succinate + Q <=> Fumarate + QH2  (cytosol)
   Genes: caba:SBC2_75270 or abae:CL176_02520 or abae:CL176_00560

2. Fumarate Hydratase (rxn33856_c), EC 4.2.1.2
   L-Malate <=> H2O + Fumarate  (cytosol)
   Genes: lacy:A4V08_17800 or rho:RHOM_00065

3. Pyruvic Carboxylase (rxn28116_c), EC 6.4.1.1
   ATP + Pyruvate + H2CO3 => ADP + Phosphate + Oxaloacetate + H+  (cytosol)
   Genes: prs:B9H02_06585

4. Citrate Synthase (rxn34204_c), EC 2.3.3.1, 2.3.3.16, 2.3.3.3
   H2O + Acetyl-CoA + Oxaloacetate => Citrate + CoA + H+  (cytosol)
   Genes: bpb:bpr_I1100 or rho:RHOM_07980

5. Aconitate Hydratase (rxn33231_c), EC 4.2.1.3, 4.2.1.4
   Citrate <=> H2O + cis-Aconitate  (cytosol)
   Genes: ere:EUBREC_0024

6. Aconitate Hydratase, Cytoplasmic, Putative / Citrate Hydro-Lyase/Aconitase, Putative (rxn34304_c), EC 4.2.1.3
   cis-Aconitate + H2O <=> Isocitrate  (cytosol)
   Genes: ere:EUBREC_0024

7. Isocitrate:Nadp+ Oxidoreductase (rxn32171_c), EC 1.1.1.42
   NADP + Isocitrate <=> NADPH + H+ + Oxalosuccinate  (cytosol)
   Genes: bprl:CL2_24360

8. IDH (ambiguous) (rxn25051_c), EC 1.1.1.42, 4.1.1.-
   Oxalosuccinate + H+ => CO2 + 2-Oxoglutarate  (cytosol)
   Genes: bprl:CL2_24360